One subsystem of 1196179.3 (emmamglass/PATHGENN), a genome-scale metabolic model of Listeria monocytogenes serotype 1/2a str. 99-6370: 17 reactions and 11 genes.
The model file names no subsystems; reactions are grouped by the subsystem or pathway that their identifiers have in BiGG, VMH, KEGG or MetaCyc, so a group may be only a fragment of its pathway.
Gene identifiers with a prefix, such as lmn:LM5578_2184, appear to be sequence matches in KEGG and can belong to other species.

reaction | equation | compartment | EC | gene rule | PMID
Dihydroxy-Acid Dehydratase | 2,3-Dihydroxy-3-methylvalerate => H2O + 3MOP | cytosol | 4.2.1.9 | lmn:LM5578_2184 | -
Isopropylmalate Isomerase | 3-Isopropylmalate <=> 2-Isopropylmaleate + H2O | cytosol | 4.2.1.33 | lmo:lmo1990 or lmn:LM5578_2191 | -
Isopropylmalate Isomerase | 2-Isopropylmalate <=> H2O + 2-Isopropylmaleate | cytosol | 4.2.1.33 | lmo:lmo1990 or lmn:LM5578_2191 | -
(R)-2-Methylmalate Hydro-Lyase | D-Citramalate <=> H2O + Citraconate | cytosol | 4.2.1.35 | lmo:lmo1990 or lmn:LM5578_2191 | -
2-methylmaleate hydratase | Citraconate + H2O <=> D-erythro-3-Methylmalate | cytosol | - | lmo:lmo1990 or lmn:LM5578_2191 | -
(2R,3S)-3-methylmalate:NAD+ oxidoreductase | NAD + D-erythro-3-Methylmalate => NADH + CO2 + 2-Oxobutyrate | cytosol | 1.1.1.85 | lmo:lmo1988 | -
Acetolactate Synthase | Pyruvate + H+ + 2-Oxobutyrate <=> CO2 + 2-Aceto-2-hydroxybutanoate | cytosol | 2.2.1.6 | lmn:LM5578_2208 or lmo:lmo1985 or lmn:LM5578_2185 | -
(S)-2-Aceto-2-hydroxybutanoate:NADP+ oxidoreductase (isomerizing) | 2-Aceto-2-hydroxybutanoate <=> (R)-3-Hydroxy-3-methyl-2-oxopentanoate | cytosol | 1.1.1.86, 5.4.99.3 | lmn:LM5578_2188 | -
(R)-2,3-Dihydroxy-3-methylpentanoate:NADP+ oxidoreductase | NADP + 2,3-Dihydroxy-3-methylvalerate <=> NADPH + H+ + (R)-3-Hydroxy-3-methyl-2-oxopentanoate | cytosol | 1.1.1.86 | lmn:LM5578_2188 | -
(R)-2,3-Dihydroxy-3-methylbutanoate:NADP+ oxidoreductase | NADP + 2,3-Dihydroxy-isovalerate <=> NADPH + H+ + 2-Oxo-3-hydroxyisovalerate | cytosol | 1.1.1.86 | lmn:LM5578_2188 | -
(S)-2-Acetolactate methylmutase | (2S)-2-hydroxy-2-methyl-3-oxobutanoate <=> 2-Oxo-3-hydroxyisovalerate | cytosol | 1.1.1.86, 5.4.99.3 | lmn:LM5578_2188 | -
(S)-2-acetolactate pyruvate-lyase (carboxylating) | 2 Pyruvate + H+ => CO2 + (2S)-2-hydroxy-2-methyl-3-oxobutanoate | cytosol | 2.2.1.6, 4.1.3.18 | lmn:LM5578_2208 or lmo:lmo1985 or lmn:LM5578_2185 | -
(R)-2,3-Dihydroxy-3-methylbutanoate:NADP+ oxidoreductase (isomerizing) | (2S)-2-hydroxy-2-methyl-3-oxobutanoate + NADPH + H+ <=> NADP + (2R)-2,3-dihydroxy-3-methylbutanoate | cytosol | 1.1.1.86 | lmn:LM5578_2188 | -
(R)-2,3-Dihydroxy-3-methylbutanoate hydro-lyase | (2R)-2,3-dihydroxy-3-methylbutanoate => H2O + 3-Methyl-2-oxobutanoate | cytosol | 4.2.1.9 | lmn:LM5578_2184 | -
2-Isopropylmalate Synthase | H2O + Acetyl-CoA + 3-Methyl-2-oxobutanoate => CoA + H+ + 2-Isopropylmalate | cytosol | 2.3.3.13, 4.1.3.12 | lmo:lmo1987 or cdy:F3K33_10860 | -
Valine--Pyruvate Aminotransferase | Pyruvate + L-Valine <=> L-Alanine + 3-Methyl-2-oxobutanoate | cytosol | 2.6.1.66 | lrn:CMV25_06685 | -
(2R,3S)-3-isopropylmalate:NAD+ oxidoreductase | NAD + 3-Isopropylmalate <=> 2-isopropyl-3-oxosuccinate + NADH + H+ | cytosol | 1.1.1.85 | lmo:lmo1988 | -

Subsystem: Valine, leucine and isoleucine biosynthesis